AGORA2 Acinetobacter johnsonii CIP 64 6: Vitamin A metabolism
Organism: Acinetobacter johnsonii CIP 64 6
4 reactions and 7 genes.

- NAD+ + All-trans-Retinol <-> H+ + NADH + All-trans-Retinal in the cytosol. Retinol Dehydrogenase (All-Trans) (EC 1.1.1.1, 1.1.1.105), encoded by F986_RS03205 or F986_RS15770 or F986_RS16155 or F986_RS12105.
- All-trans-Retinol <-> 11-cis-retinol in the cytosol. Retinol Isomerase (11-Cis) (EC 5.2.1.7), encoded by WP_004692711.1.
- Palmitoyl-CoA (n-C16:0CoA) + 11-cis-retinol <-> 11-Cis-Retinyl-Palmitate + CoA in the cytosol. Long-Chain-Alcohol O-Fatty-Acyltransferase (EC 2.3.1.75, 2.3.1.76, 2.3.1.135), encoded by F986_RS04025 or WP_004692413.1.
- Acyl coenzyme A + All-trans-Retinol <-> Retinyl Ester + CoA + H+ in the cytosol. Acyl-CoA:retinol O-acyltransferase, encoded by F986_RS04025 or WP_004692413.1.

Genes: F986_RS04025, WP_004692413.1, F986_RS03205, F986_RS15770, F986_RS16155, F986_RS12105, WP_004692711.1